AGORA2 Streptococcus agalactiae CCUG 37742: Drug metabolism (part 2 of 2)
Organism: Streptococcus agalactiae CCUG 37742
174 reactions and 5 genes.

reaction | equation | compartment | EC | gene rule | PMID
GMFL_MIII_GLC_GLCAASE: M3 Glucuronide beta-glucuronidase | M3 Glucuronide + Water -> D-glucuronate + Gemfibrozil M3 (Benzoic Acid Metabolite) + proton | cytosol | - | 1154814.3.2119_56.peg or 1154814.3.2120_56.peg or 1154814.3.2121_56.peg | -
GMFL_MII_GLC_GLCAASE: M2 Glucuronide beta-glucuronidase | M2 Glucuronide + Water -> D-glucuronate + Gemfibrozil M2 (Benzyl Alcohol Metabolite) + proton | cytosol | - | 1154814.3.2119_56.peg or 1154814.3.2120_56.peg or 1154814.3.2121_56.peg | -
GMFL_MI_GLC_GLCAASE: M1 Glucuronide beta-glucuronidase | M1 Glucuronide + Water -> D-glucuronate + Gemfibrozil M1 (4-Ring Hydroxylated Metabolite) + proton | cytosol | - | 1154814.3.2119_56.peg or 1154814.3.2120_56.peg or 1154814.3.2121_56.peg | -
GTACMP_GLCAASE: glucuronide-thiomethyl-acetaminophen conjugate beta-glucuronidase | glucuronide-thiomethyl-acetaminophen conjugate + Water -> D-glucuronate + thiomethyl-conjugate-acetaminophen | cytosol | - | 1154814.3.2119_56.peg or 1154814.3.2120_56.peg or 1154814.3.2121_56.peg | -
HST_37_DIGLC_GLCAASE: Hesperetin 3 7-Diglucuronide beta-glucuronidase | Water + Hesperetin 3,7-Diglucuronide -> D-glucuronate + Hesperetin 7-O-Glucuronide (Aglycone Of Hesperidin) | cytosol | - | 1154814.3.2119_56.peg or 1154814.3.2120_56.peg or 1154814.3.2121_56.peg | -
HST_7_GLC_GLCAASE: Hesperetin 7-O-Glucuronide (Aglycone Of Hesperidin) beta-glucuronidase | Water + Hesperetin 7-O-Glucuronide (Aglycone Of Hesperidin) -> D-glucuronate + Hesperetin | cytosol | - | 1154814.3.2119_56.peg or 1154814.3.2120_56.peg or 1154814.3.2121_56.peg | -
HST_37_DIGLC_GLCAASE2: Hesperetin 3 7-Diglucuronide beta-glucuronidase | Water + Hesperetin 3,7-Diglucuronide -> D-glucuronate + Hesperetin 3-O-Glucuronide (Aglycone Of Hesperidin) | cytosol | - | 1154814.3.2119_56.peg or 1154814.3.2120_56.peg or 1154814.3.2121_56.peg | -
HST_3_GLC_GLCAASE: Hesperetin 3-O-Glucuronide (Aglycone Of Hesperidin) beta-glucuronidase | Water + Hesperetin 3-O-Glucuronide (Aglycone Of Hesperidin) -> D-glucuronate + Hesperetin | cytosol | - | 1154814.3.2119_56.peg or 1154814.3.2120_56.peg or 1154814.3.2121_56.peg | -
HST_3GLC_7S_GLCAASE: Hesperetin 3-O-Glucuronide 7-Sulfate beta-glucuronidase | Water + Hesperetin 3-O-Glucuronide 7-Sulfate -> D-glucuronate + proton + Hesperetin 7-O-Sulfate | cytosol | - | 1154814.3.2119_56.peg or 1154814.3.2120_56.peg or 1154814.3.2121_56.peg | -
HST_7GLC_3S_GLCAASE: Hesperetin 7-O-Glucuronide 3-Sulfate beta-glucuronidase | Water + Hesperetin 7-O-Glucuronide 3-Sulfate -> D-glucuronate + proton + Hesperetin 3-O-Sulfate | cytosol | - | 1154814.3.2119_56.peg or 1154814.3.2120_56.peg or 1154814.3.2121_56.peg | -
IBUPGLUC_GLCAASE: ibuprofen acyl glucuronide beta-glucuronidase | Water + ibuprofen acyl glucuronide -> D-glucuronate + proton + ibuprofen-S | cytosol | - | 1154814.3.2119_56.peg or 1154814.3.2120_56.peg or 1154814.3.2121_56.peg | -
IMN_GLC_GLCAASE: Indomethacin Glucuronide beta-glucuronidase | Water + Indomethacin Glucuronide -> D-glucuronate + proton + Indomethacin | cytosol | - | 1154814.3.2119_56.peg or 1154814.3.2120_56.peg or 1154814.3.2121_56.peg | -
INV_M1_GLCAASE: Indanyl Glucuronide M1 beta-glucuronidase | Water + Indanyl Glucuronide M1 -> D-glucuronate + proton + Indinavir | cytosol | - | 1154814.3.2119_56.peg or 1154814.3.2120_56.peg or 1154814.3.2121_56.peg | -
ISOSORBIDE_5MN_GLC_GLCAASE: Isosorbide 5-Mononitrate 2-Beta-D-Glucuronide beta-glucuronidase | Water + Isosorbide 5-Mononitrate 2-Beta-D-Glucuronide -> D-glucuronate + Isosorbide 5-Mononitrate | cytosol | - | 1154814.3.2119_56.peg or 1154814.3.2120_56.peg or 1154814.3.2121_56.peg | -
KPROFEN_GLC_GLCAASE: Ketoprofen Glucuronide beta-glucuronidase | Water + Ketoprofen Glucuronide -> D-glucuronate + proton + Ketoprofen (2-(3-Benzoylphenyl)Propionic Acid) | cytosol | - | 1154814.3.2119_56.peg or 1154814.3.2120_56.peg or 1154814.3.2121_56.peg | -
LSTN1GLUC_GLCAASE: Losartan-N1-glucuronide beta-glucuronidase | Water + Losartan-N1-glucuronide -> D-glucuronate + proton + Losartan | cytosol | - | 1154814.3.2119_56.peg or 1154814.3.2120_56.peg or 1154814.3.2121_56.peg | -
LSTNM4_GLCAASE: Losartan-M4 (glucuronide derivative) beta-glucuronidase | Water + Losartan-M4 (glucuronide derivative) -> D-glucuronate + proton + Losartan-E3174/ losartan-M6 | cytosol | - | 1154814.3.2119_56.peg or 1154814.3.2120_56.peg or 1154814.3.2121_56.peg | -
LSTNM7_GLCAASE: Losartan-N2-glucuronide / Losartan-M7 beta-glucuronidase | Water + Losartan-N2-glucuronide / Losartan-M7 -> D-glucuronate + proton + Losartan | cytosol | - | 1154814.3.2119_56.peg or 1154814.3.2120_56.peg or 1154814.3.2121_56.peg | -
MDZGLC_GLCAASE: Midazolam-glucuronide beta-glucuronidase | Water + Midazolam-Glucuronide -> D-glucuronate + proton + Midazolam | cytosol | - | 1154814.3.2119_56.peg or 1154814.3.2120_56.peg or 1154814.3.2121_56.peg | -
MDZ_GLC_GLCAASE: Midazolam Glucuronide beta-glucuronidase | Water + Midazolam Glucuronide -> D-glucuronate + Midazolam | cytosol | - | 1154814.3.2119_56.peg or 1154814.3.2120_56.peg or 1154814.3.2121_56.peg | -
MISO_GLC_GLCAASE: Misonidazole Glucuronide beta-glucuronidase | Water + Misonidazole Glucuronide -> D-glucuronate + Misonidazole | cytosol | - | 1154814.3.2119_56.peg or 1154814.3.2120_56.peg or 1154814.3.2121_56.peg | -
MRPHN_3GLC_GLCAASE: Morphine 3-Glucuronide beta-glucuronidase | Water + Morphine 3-Glucuronide -> D-glucuronate + proton + Morphine | cytosol | - | 1154814.3.2119_56.peg or 1154814.3.2120_56.peg or 1154814.3.2121_56.peg | -
MRPHN_6GLC_GLCAASE: Morphine 6-Glucuronide beta-glucuronidase | Water + Morphine 6-Glucuronide -> D-glucuronate + proton + Morphine | cytosol | - | 1154814.3.2119_56.peg or 1154814.3.2120_56.peg or 1154814.3.2121_56.peg | -
MTZ_GLC_GLCAASE: Metronidazole Beta-D-Glucuronide beta-glucuronidase | Water + Metronidazole Beta-D-Glucuronide -> D-glucuronate + Metronidazole | cytosol | - | 1154814.3.2119_56.peg or 1154814.3.2120_56.peg or 1154814.3.2121_56.peg | -
NSLDP_M5_GLC_GLCAASE: Nisoldipine (M5) Glucuronide beta-glucuronidase | Water + Nisoldipine (M5) Glucuronide -> D-glucuronate + proton + Nisoldipine (M5) | cytosol | - | 1154814.3.2119_56.peg or 1154814.3.2120_56.peg or 1154814.3.2121_56.peg | -
NVERP_GLC_GLCAASE: Norverapamil Glucuronide beta-glucuronidase | Water + proton + Norverapamil Glucuronide -> D-glucuronate + Norverapamil | cytosol | - | 1154814.3.2119_56.peg or 1154814.3.2120_56.peg or 1154814.3.2121_56.peg | -
NZP_NR: Nitrazepam Microbiota nitroreduction | 3 proton + 3 Nicotinamide adenine dinucleotide phosphate - reduced + Nitrazepam, Benzalin, Neozepam <-> 7-Amino Nitrozepam + 2 Water + 3 Nicotinamide adenine dinucleotide phosphate | cytosol | - | 1154814.3.391.peg | -
N_OH_PHTN_GLC_GLCAASE: N-Hydroxylated Phenacetin Glucuronide beta-glucuronidase | N-Hydroxylated Phenacetin Glucuronide + Water -> N-Hydroxylated Phenacetin + D-glucuronate | cytosol | - | 1154814.3.2119_56.peg or 1154814.3.2120_56.peg or 1154814.3.2121_56.peg | -
ODSM_EGLTMN_GLC_GLCAASE: O-Desmethylepigalantamine Glucuronide beta-glucuronidase | Water + O-Desmethylepigalantamine Glucuronide -> D-glucuronate + O-Desmethylepigalantamine | cytosol | - | 1154814.3.2119_56.peg or 1154814.3.2120_56.peg or 1154814.3.2121_56.peg | -
ODSM_GLTMN_GLC_GLCAASE: O-Desmethylgalantamine Glucuronide beta-glucuronidase | Water + O-Desmethylgalantamine Glucuronide -> D-glucuronate + O-Desmethylgalantamine | cytosol | - | 1154814.3.2119_56.peg or 1154814.3.2120_56.peg or 1154814.3.2121_56.peg | -
OH_ETR_GLC_GLCAASE: Etravarine Monohydroxylated Glucuronide (M7) beta-glucuronidase | Water + Etravarine Monohydroxylated Glucuronide (M7) -> D-glucuronate + proton + Etravarine Monohydroxylated (M1, M2, M3) | cytosol | - | 1154814.3.2119_56.peg or 1154814.3.2120_56.peg or 1154814.3.2121_56.peg | -
OH_PBL_GLC_GLCAASE: Phenobarbital O-Glucuronide beta-glucuronidase | Water + Phenobarbital O-Glucuronide -> D-glucuronate + P-Hydroxyphenobarbital | cytosol | - | 1154814.3.2119_56.peg or 1154814.3.2120_56.peg or 1154814.3.2121_56.peg | -
PHPPA_GLC_GLCAASE: 3-(3-Hydroxyphenyl)Propionate Glucuronide beta-glucuronidase | Water + 3-(3-Hydroxyphenyl)Propionate Glucuronide -> D-glucuronate + p-hydroxyphenylpropionic acid | cytosol | - | 1154814.3.2119_56.peg or 1154814.3.2120_56.peg or 1154814.3.2121_56.peg | -
PHTN_GLC_GLCAASE: Phenacetin Glucuronide beta-glucuronidase | Water + Phenacetin Glucuronide -> N-Hydroxylated Phenacetin + D-glucuronate | cytosol | - | 1154814.3.2119_56.peg or 1154814.3.2120_56.peg or 1154814.3.2121_56.peg | -
PROB_GLC_GLCAASE: Probenecid Acyl Beta-D-Glucuronide beta-glucuronidase | Water + Probenecid Acyl Beta-D-Glucuronide -> D-glucuronate + proton + Probenecid | cytosol | - | 1154814.3.2119_56.peg or 1154814.3.2120_56.peg or 1154814.3.2121_56.peg | -
PRONT_GLC_GLCAASE: Prontosil Glucuronide beta-glucuronidase | Water + Prontosil Glucuronide -> D-glucuronate + Prontosil | cytosol | - | 1154814.3.2119_56.peg or 1154814.3.2120_56.peg or 1154814.3.2121_56.peg | -
PROPL_GLC_GLCAASE: Propranolol Glucuronide beta-glucuronidase | Water + Propranolol Glucuronide -> D-glucuronate + Propranolol | cytosol | - | 1154814.3.2119_56.peg or 1154814.3.2120_56.peg or 1154814.3.2121_56.peg | -
PRX_MII_GLC_GLCAASE: Paroxetine Mii Glucuronide beta-glucuronidase | Water + Paroxetine Mii Glucuronide -> D-glucuronate + proton + Paroxetine Mii | cytosol | - | 1154814.3.2119_56.peg or 1154814.3.2120_56.peg or 1154814.3.2121_56.peg | -
PRX_MI_GLC_GLCAASE: Paroxetine Mi Glucuronide beta-glucuronidase | Water + Paroxetine Mi Glucuronide -> D-glucuronate + proton + Paroxetine Mi | cytosol | - | 1154814.3.2119_56.peg or 1154814.3.2120_56.peg or 1154814.3.2121_56.peg | -
PTVSTGLUC_GLCAASE: pitavastatin-glucuronide beta-glucuronidase | 2 Water + pitavastatin-glucuronide -> 2 D-glucuronate + 2 proton + pitavastatin | cytosol | - | 1154814.3.2119_56.peg or 1154814.3.2120_56.peg or 1154814.3.2121_56.peg | -
PVSGLUC_GLCAASE: pravastatin glucuronide beta-glucuronidase | Water + pravastatin glucuronide -> D-glucuronate + pravastatin | cytosol | - | 1154814.3.2119_56.peg or 1154814.3.2120_56.peg or 1154814.3.2121_56.peg | -
R406_GLC_GLCAASE: Lactam N-Glucuronide Of R406 beta-glucuronidase | Water + Lactam N-Glucuronide Of R406 -> D-glucuronate + proton + R406 | cytosol | - | 1154814.3.2119_56.peg or 1154814.3.2120_56.peg or 1154814.3.2121_56.peg | -
R529_GLC_GLCAASE: Glucuronide R529 beta-glucuronidase | Water + Glucuronide R529 -> D-glucuronate + proton + R529 | cytosol | - | 1154814.3.2119_56.peg or 1154814.3.2120_56.peg or 1154814.3.2121_56.peg | -
REGFNB_GLC_GLCAASE: Regorafenib-glucuronide beta-glucuronidase | Water + regorafenib-N-ß-glucuronide -> D-glucuronate + proton + Regorafenib | cytosol | - | 1154814.3.2119_56.peg or 1154814.3.2120_56.peg or 1154814.3.2121_56.peg | -
REP_GLC_GLCAASE: Repaglinide Acyl-Beta-D-Glucuronide beta-glucuronidase | Water + Repaglinide Acyl-Beta-D-Glucuronide -> D-glucuronate + proton + Repaglinide | cytosol | - | 1154814.3.2119_56.peg or 1154814.3.2120_56.peg or 1154814.3.2121_56.peg | -
RPN_104557_CB_GLC_GLCAASE: SKF 104557 Carbamyl Glucuronide beta-glucuronidase | Water + SKF 104557 Carbamyl Glucuronide -> Carbon dioxide + D-glucuronate + proton + SKF 104557 (N-Despropyl Ropinirole) | cytosol | - | 1154814.3.2119_56.peg or 1154814.3.2120_56.peg or 1154814.3.2121_56.peg | -
RPN_96990_GLC_GLCAASE: SKF 96990 Glucuronide beta-glucuronidase | Water + SKF 96990 Glucuronide -> D-glucuronate + SKF 96990 | cytosol | - | 1154814.3.2119_56.peg or 1154814.3.2120_56.peg or 1154814.3.2121_56.peg | -
RPN_OH_GLC_GLCAASE: SKF 89124 Glucuronide beta-glucuronidase | Water + SKF 89124 Glucuronide -> D-glucuronate + Hydroxy Ropinirole | cytosol | - | 1154814.3.2119_56.peg or 1154814.3.2120_56.peg or 1154814.3.2121_56.peg | -
RSVGLUC_GLCAASE: rosuvastatin-glucuronide beta-glucuronidase | 2 Water + rosuvastatin-glucuronide -> 2 D-glucuronate + 2 proton + rosuvastatin | cytosol | - | 1154814.3.2119_56.peg or 1154814.3.2120_56.peg or 1154814.3.2121_56.peg | -
R_6OH_WARF_GLC_GLCAASE: R-6-Hydroxywarfarin Glucuronate beta-glucuronidase | R-6-Hydroxywarfarin Glucuronate + Water -> R-6-Hydroxywarfarin + D-glucuronate + 2 proton | cytosol | - | 1154814.3.2119_56.peg or 1154814.3.2120_56.peg or 1154814.3.2121_56.peg | -
R_7OH_WARF_GLC_GLCAASE: R-7-Hydroxy Warfarin Glucuronate beta-glucuronidase | R-7-Hydroxy Warfarin Glucuronate + Water -> R-7-Hydroxywarfarin + D-glucuronate + 2 proton | cytosol | - | 1154814.3.2119_56.peg or 1154814.3.2120_56.peg or 1154814.3.2121_56.peg | -
R_8OH_WARF_GLC_GLCAASE: R-8-Hydroxywarfarin Glucuronate beta-glucuronidase | R-8-Hydroxywarfarin Glucuronate + Water -> R-8-Hydroxywarfarin + D-glucuronate + 2 proton | cytosol | - | 1154814.3.2119_56.peg or 1154814.3.2120_56.peg or 1154814.3.2121_56.peg | -
SCH_488128_GLCAASE: SCH 488128 beta-glucuronidase | Water + SCH 488128 -> Ezetimibe + D-glucuronate | cytosol | - | 1154814.3.2119_56.peg or 1154814.3.2120_56.peg or 1154814.3.2121_56.peg | -
SCH_57871_GLC_GLCAASE: SCH 57871 Glucuronide beta-glucuronidase | Water + SCH 57871 Glucuronide -> D-glucuronate + SCH 57871 | cytosol | - | 1154814.3.2119_56.peg or 1154814.3.2120_56.peg or 1154814.3.2121_56.peg | -
SFND_1689_GLC_GLCAASE: Nw 1689 Acyl Glucuronide beta-glucuronidase | Water + Nw 1689 Acyl Glucuronide -> D-glucuronate + proton + Nw 1689 (N-Dealkylated Safinamide) | cytosol | - | 1154814.3.2119_56.peg or 1154814.3.2120_56.peg or 1154814.3.2121_56.peg | -
SFTZ_GLC_GLCAASE: Sulfathiazole Glucuronide beta-glucuronidase | Water + Sulfathiazole Glucuronide -> D-glucuronate + Sulfathiazole | cytosol | - | 1154814.3.2119_56.peg or 1154814.3.2120_56.peg or 1154814.3.2121_56.peg | -
SIMVGLUC_GLCAASE: simvastatin-acyl-glucuronide beta-glucuronidase | Water + simvastatin-acyl-glucuronide -> D-glucuronate + proton + simvastatin dihydroxy acid form | cytosol | - | 1154814.3.2119_56.peg or 1154814.3.2120_56.peg or 1154814.3.2121_56.peg | -
SMAP_GLC_GLCAASE: 2-Sulfamoylacetylphenol Glucuronide beta-glucuronidase | Water + 2-Sulfamoylacetylphenol Glucuronide -> D-glucuronate + proton + 2-Sulfamoylacetylphenol | cytosol | - | 1154814.3.2119_56.peg or 1154814.3.2120_56.peg or 1154814.3.2121_56.peg | -
SN38G_GLCAASE: SN38 glucuronide beta-glucuronidase | Water + SN38 glucuronide -> D-glucuronate + proton + SN-38 | cytosol | - | 1154814.3.2119_56.peg or 1154814.3.2120_56.peg or 1154814.3.2121_56.peg | -
SPZ_GLC_GLCAASE: Sulfinpyrazone Glucuronide beta-glucuronidase | Water + Sulfinpyrazone Glucuronide -> D-glucuronate + Sulfinpyrazone | cytosol | - | 1154814.3.2119_56.peg or 1154814.3.2120_56.peg or 1154814.3.2121_56.peg | -
SPZ_SFN_GLC_GLCAASE: Sulfinpyrazone Sulfone Glucuronide beta-glucuronidase | Water + Sulfinpyrazone Sulfone Glucuronide -> D-glucuronate + Sulfinpyrazone Sulfone | cytosol | - | 1154814.3.2119_56.peg or 1154814.3.2120_56.peg or 1154814.3.2121_56.peg | -
STG_M3_GLCAASE: Sitagliptin M3 (Ether Glucuronide Conjugate Of A Hydroxylated Derivative) beta-glucuronidase | Water + Sitagliptin M3 (Ether Glucuronide Conjugate Of A Hydroxylated Derivative) -> D-glucuronate + Sitagliptin | cytosol | - | 1154814.3.2119_56.peg or 1154814.3.2120_56.peg or 1154814.3.2121_56.peg | -
STG_M4_GLCAASE: Sitagliptin M4 (N-Carbomyl Glucuronide Conjugate) beta-glucuronidase | Water + proton + Sitagliptin M4 (N-Carbomyl Glucuronide Conjugate) -> Carbon dioxide + D-glucuronate + Sitagliptin | cytosol | - | 1154814.3.2119_56.peg or 1154814.3.2120_56.peg or 1154814.3.2121_56.peg | -
S_4OH_WARF_GLC_GLCAASE: S-4-Hydroxywarfarin Glucuronate beta-glucuronidase | S-4-Hydroxywarfarin Glucuronate + Water -> S-4-Hydroxywarfarin + D-glucuronate + 2 proton | cytosol | - | 1154814.3.2119_56.peg or 1154814.3.2120_56.peg or 1154814.3.2121_56.peg | -
S_6OH_WARF_GLC_GLCAASE: S-6-Hydroxywarfarin Glucuronate beta-glucuronidase | S-6-Hydroxywarfarin Glucuronate + Water -> S-6-Hydroxywarfarin + D-glucuronate + 2 proton | cytosol | - | 1154814.3.2119_56.peg or 1154814.3.2120_56.peg or 1154814.3.2121_56.peg | -
TAT_GLCAASE: N-(2-Methyl-3-Chlorophenyl)-Anthranilic Acid beta-glucuronidase | Water + N-(2-Methyl-3-Chlorophenyl)-Anthranilic Acid -> D-glucuronate + proton + Tolfenamic Acid | cytosol | - | 1154814.3.2119_56.peg or 1154814.3.2120_56.peg or 1154814.3.2121_56.peg | -
TGZ_GLC_GLCAASE: Troglitazone Glucuronide beta-glucuronidase | Water + Troglitazone Glucuronide -> D-glucuronate + Troglitazone | cytosol | - | 1154814.3.2119_56.peg or 1154814.3.2120_56.peg or 1154814.3.2121_56.peg | -
TLF_A_M1_GLCAASE: N-(2-Hydroxymethyl-3-Chlorophenyl)-Anthranilic Acid beta-glucuronidase | Water + N-(2-Hydroxymethyl-3-Chlorophenyl)-Anthranilic Acid -> D-glucuronate + proton + Tolfenamic Acid 2 | cytosol | - | 1154814.3.2119_56.peg or 1154814.3.2120_56.peg or 1154814.3.2121_56.peg | -
TLF_A_M2_GLCAASE: N-(2-Hydroxymethyl-3-Chloro-4-Hydroxyphenyl)-Anthranilic Acid beta-glucuronidase | Water + N-(2-Hydroxymethyl-3-Chloro-4-Hydroxyphenyl)-Anthranilic Acid -> D-glucuronate + proton + Tolfenamic Acid 2A | cytosol | - | 1154814.3.2119_56.peg or 1154814.3.2120_56.peg or 1154814.3.2121_56.peg | -
TLF_A_M3_GLCAASE: N-(2-Formyl-3-Chlorophenyl) Anthranilic Acid beta-glucuronidase | Water + N-(2-Formyl-3-Chlorophenyl) Anthranilic Acid -> D-glucuronate + proton + Tolfenamic Acid 3 | cytosol | - | 1154814.3.2119_56.peg or 1154814.3.2120_56.peg or 1154814.3.2121_56.peg | -
TLF_A_M4A_GLCAASE: Tolfenamic Acid M4A beta-glucuronidase | Water + Tolfenamic Acid M4A -> D-glucuronate + proton + Tolfenamic Acid 1A | cytosol | - | 1154814.3.2119_56.peg or 1154814.3.2120_56.peg or 1154814.3.2121_56.peg | -
TLF_A_M4_GLCAASE: N-(2-Methyl-3- Chloro-4-Hydroxyphenyl)-Anthranilic Acid beta-glucuronidase | Water + N-(2-Methyl-3- Chloro-4-Hydroxyphenyl)-Anthranilic Acid -> D-glucuronate + proton + Tolfenamic Acid 1A | cytosol | - | 1154814.3.2119_56.peg or 1154814.3.2120_56.peg or 1154814.3.2121_56.peg | -
TLF_A_M5A_GLCAASE: Tolfenamic Acid M5A beta-glucuronidase | Water + Tolfenamic Acid M5A -> D-glucuronate + Tolfenamic Acid 1B | cytosol | - | 1154814.3.2119_56.peg or 1154814.3.2120_56.peg or 1154814.3.2121_56.peg | -
TLF_A_M5B_GLCAASE: Tolfenamic Acid M5B beta-glucuronidase | Water + Tolfenamic Acid M5B -> D-glucuronate + N-(2-Methyl-3-Chloro-5-Hydroxyphenyl)-Anthranilic Acid | cytosol | - | 1154814.3.2119_56.peg or 1154814.3.2120_56.peg or 1154814.3.2121_56.peg | -
TLF_A_M5_GLCAASE: N-(2-Methyl-3-Chloro-5-Hydroxyphenyl)-Anthranilic Acid beta-glucuronidase | Water + N-(2-Methyl-3-Chloro-5-Hydroxyphenyl)-Anthranilic Acid -> D-glucuronate + proton + Tolfenamic Acid 1B | cytosol | - | 1154814.3.2119_56.peg or 1154814.3.2120_56.peg or 1154814.3.2121_56.peg | -
TLF_A_M6_GLCAASE: N-(2-Carboxy-3-Chlorophenyl)-Anthranilic Acid beta-glucuronidase | Water + N-(2-Carboxy-3-Chlorophenyl)-Anthranilic Acid -> D-glucuronate + proton + Tolfenamic Acid 4 | cytosol | - | 1154814.3.2119_56.peg or 1154814.3.2120_56.peg or 1154814.3.2121_56.peg | -
TLF_A_M9_GLCAASE: N-(2-Methyl-3-Chloro-4-Metoxyphenyl)-Anthranilic Acid beta-glucuronidase | Water + N-(2-Methyl-3-Chloro-4-Metoxyphenyl)-Anthranilic Acid -> D-glucuronate + proton + Tolfenamic Acid 1X | cytosol | - | 1154814.3.2119_56.peg or 1154814.3.2120_56.peg or 1154814.3.2121_56.peg | -
TLMS_GLC_GLCAASE: Telmisartan Glucuronide beta-glucuronidase | Water + Telmisartan Glucuronide -> D-glucuronate + proton + Telmisartan | cytosol | - | 1154814.3.2119_56.peg or 1154814.3.2120_56.peg or 1154814.3.2121_56.peg | -
TOLCP_AC_GLC_GLCAASE: Tolcapone N-Acetyl Amino Glucuronide beta-glucuronidase | Water + Tolcapone N-Acetyl Amino Glucuronide -> D-glucuronate + Tolcapone N-Acetyl Amino Metabolite | cytosol | - | 1154814.3.2119_56.peg or 1154814.3.2120_56.peg or 1154814.3.2121_56.peg | -
TOLCP_AM_GLC_GLCAASE: Tolcapone Amine Glucuronide beta-glucuronidase | Water + Tolcapone Amine Glucuronide -> D-glucuronate + Tolcapone Amine Derivative | cytosol | - | 1154814.3.2119_56.peg or 1154814.3.2120_56.peg or 1154814.3.2121_56.peg | -
TOLCP_GLC_GLCAASE: Tolcapone 3-Beta-D-Glucuronide beta-glucuronidase | Water + Tolcapone 3-Beta-D-Glucuronide -> D-glucuronate + Tolcapone | cytosol | - | 1154814.3.2119_56.peg or 1154814.3.2120_56.peg or 1154814.3.2121_56.peg | -
TPNO_1GLC_4G_GLCAASE: Tempol 1-O-Glucuronide And 4-O-Glucoside beta-glucuronidase | Water + Tempol 1-O-Glucuronide And 4-O-Glucoside -> D-glucuronate + proton + Tempol 4-O-Glucoside | cytosol | - | 1154814.3.2119_56.peg or 1154814.3.2120_56.peg or 1154814.3.2121_56.peg | -
TPNO_4GLC_GLCAASE: Tempol 4-O-Glucuronide beta-glucuronidase | Water + Tempol 4-O-Glucuronide -> D-glucuronate + proton + Tempol Hydroxylamine | cytosol | - | 1154814.3.2119_56.peg or 1154814.3.2120_56.peg or 1154814.3.2121_56.peg | -
TSACMGLUC_GLCAASE: thiomethyl-sulphoxide-acetaminophen-glucuronide beta-glucuronidase | Water + thiomethyl-sulphoxide-acetaminophen-glucuronide -> D-glucuronate + thiomethyl-sulphoxide-conjugate-acetaminophen | cytosol | - | 1154814.3.2119_56.peg or 1154814.3.2120_56.peg or 1154814.3.2121_56.peg | -
ELTR_M3_GLCAASE: Eltrombopag M3 (Glucuronide Conjugate) beta-glucuronidase | 2 S-Adenosyl-L-homocysteine + Eltrombopag M3 (Glucuronide Conjugate) + 4 proton + 2 Nicotinamide adenine dinucleotide - reduced -> 2 S-Adenosyl-L-methionine + D-glucuronate + 2 Nicotinamide adenine dinucleotide + Sb-611855 (Intermediate Of M3) | cytosol | - | 1154814.3.2119_56.peg or 1154814.3.2120_56.peg or 1154814.3.2121_56.peg | -
GLC3MEACP_GLCAASE: glucuronide-conjugate of 3-methoxy-acetaminophen beta-glucuronidase | S-Adenosyl-L-methionine + glucuronide-conjugate of 3-methoxy-acetaminophen + Water -> 3-methoxy-acetaminophen + S-Adenosyl-L-homocysteine + D-glucuronate + proton | cytosol | - | 1154814.3.2119_56.peg or 1154814.3.2120_56.peg or 1154814.3.2121_56.peg | -